Pathway: Propanoate metabolism - Psychrobacillus sp. L4
KEGG pathway psyu00640
Organism: Psychrobacillus sp. L4
Projected from a reference pathway through KEGG orthologs, so not all of it need apply to this organism.
Only part of this genome's gene assignments is listed here.
Class: Metabolism > Carbohydrate metabolism

[Reactions]
* (R)-Methylmalonyl-CoA <=> Succinyl-CoA (R00833, EC 5.4.99.2). Catalysed by methylmalonyl-CoA mutase: scpA (ACEPXG_10125).
* Propanoyl-CoA <=> Propionyladenylate. Propionyladenylate + CoA <=> AMP + Propanoyl-CoA (R00926, EC 6.2.1.1). Catalysed by acetyl-CoA synthetase: mbcS (ACEPXG_11920), acsA (ACEPXG_12000).
* Propionyladenylate <=> Propanoate. ATP + Propanoate <=> Diphosphate + Propionyladenylate (R01354, EC 6.2.1.1). Catalysed by acetyl-CoA synthetase: mbcS, acsA.
* Propanoyl phosphate <=> Propanoyl-CoA. Propanoyl-CoA + Orthophosphate <=> Propanoyl phosphate + CoA (R00921, EC 2.3.1.8). Catalysed by putative phosphotransacetylase: pduL (ACEPXG_18610).
* Enzyme N6-(dihydrolipoyl)lysine => Enzyme N6-(lipoyl)lysine. Enzyme N6-(dihydrolipoyl)lysine + NAD+ <=> Enzyme N6-(lipoyl)lysine + NADH + H+ (R07618, EC 1.8.1.4). Catalysed by dihydrolipoyl dehydrogenase: lpdA (ACEPXG_10265).
* Succinate <=> Succinyl-CoA. ATP + Succinate + CoA <=> ADP + Orthophosphate + Succinyl-CoA (R00405, EC 6.2.1.5). Catalysed by succinyl-CoA synthetase alpha subunit: sucD (ACEPXG_06560); succinyl-CoA synthetase beta subunit: sucC (ACEPXG_06555).
